One subsystem of EMBL GEMs Bdellovibrio bacteriovorus HD100, a genome-scale metabolic model of Bdellovibrio bacteriovorus HD100: 3 reactions and 3 genes.
The model file names no subsystems; reactions are grouped by the subsystem or pathway that their identifiers have in BiGG, VMH, KEGG or MetaCyc, so a group may be only a fragment of its pathway.

1. Pyruvate carboxylase, EC 6.4.1.1
   ATP + Bicarbonate + Pyruvate → ADP + H+ + Oxaloacetate + Phosphate  (cytosol)
   Genes: BD_RS17670

2. Pyruvate dehydrogenase (dihydrolipoamide dehydrogenase) reversible, EC 1.8.1.4
   Nicotinamide adenine dinucleotide + Dihydrolipoamide → H+ + Nicotinamide adenine dinucleotide - reduced + Lipoamide  (cytosol)
   Genes: lpdA or lpdA

3. Oxoglutarate dehydrogenase (lipoamide), EC 1.2.4.2
   2-Oxoglutarate + H+ + Lipoamide ⇌ CO2 + S Succinyldihydrolipoamide  (cytosol)
   Genes: BD_RS12490

Subsystem: TCA cycle